One subsystem of ecoli_k12_genome (kshitijtandon/fisabio-gapseq-workshop), a genome-scale metabolic model of an organism or community that the file does not name: 3 reactions and 9 genes.

1. Pyruvaldehyde:NAD+ oxidoreductase, EC 1.2.1.22
   H2O + NAD + 2-Oxopropanal -> 2 H+ + Pyruvate + NADH  (cytosol)
   Genes: NP_414846.1 or NP_415816.1 or NP_415903.4 or NP_415933.1 or NP_415961.1 or NP_416042.2 or NP_417147.1 or NP_418045.4

2. (S)-lactaldehyde:NAD+ oxidoreductase, EC 1.2.1.21
   H2O + NAD + L-Lactaldehyde -> 2 H+ + NADH + L-Lactate  (cytosol)
   Genes: NP_414846.1 or NP_415816.1 or NP_415903.4 or NP_415933.1 or NP_415961.1 or NP_416042.2 or NP_417147.1 or NP_418045.4

3. L-Rhamnonate hydro-lyase, EC 4.2.1.90
   L-Rhamnonate -> H2O + 2-Dehydro-3-deoxy-L-rhamnonate  (cytosol)
   Genes: NP_416750.2

Genes: NP_414846.1, NP_415816.1, NP_415903.4, NP_415933.1, NP_415961.1, NP_416042.2, NP_417147.1, NP_418045.4, NP_416750.2

Subsystem: L-rhamnose degradation II